A KEGG organism pathway
Organism: Paenibacillus roseipurpureus (Prokaryotes > Bacteria > Bacilli > Paenibacillus)
Projected from a reference pathway through KEGG orthologs, so not all of it need apply to this organism.

[Reactions]
  4-Hydroxy-2-oxopentanoate => Pyruvate + Acetaldehyde. Acetaldehyde + Pyruvate <=> 4-Hydroxy-2-oxopentanoate (R00750, EC 4.1.3.39). Catalysed by 4-hydroxy 2-oxovalerate aldolase: MJB10_02120.
  Acetaldehyde => Acetyl-CoA. Acetaldehyde + CoA + NAD+ <=> Acetyl-CoA + NADH + H+ (R00228, EC 1.2.1.10). Catalysed by acetaldehyde dehydrogenase / alcohol dehydrogenase: adhE (MJB10_24595).
  trans-Cinnamate => cis-3-(3-Carboxyethenyl)-3,5-cyclohexadiene-1,2-diol. trans-Cinnamate + Oxygen + NADH + H+ <=> cis-3-(3-Carboxyethenyl)-3,5-cyclohexadiene-1,2-diol + NAD+ (R06783, EC 1.14.12.19). Catalysed by 3-phenylpropionate/trans-cinnamate dioxygenase ferredoxin reductase component: MJB10_16445, MJB10_17190; 3-phenylpropionate/trans-cinnamate dioxygenase ferredoxin component: MJB10_01695, MJB10_16450, MJB10_17185.
  Phenol => 4-Hydroxybenzoate. 4-Hydroxybenzoate <=> Phenol + CO2 (R01238, EC 4.1.1.61). Catalysed by flavin prenyltransferase: MJB10_15045.
  Phenylpropanoate => cis-3-(Carboxy-ethyl)-3,5-cyclo-hexadiene-1,2-diol. Phenylpropanoate + Oxygen + NADH + H+ <=> cis-3-(Carboxy-ethyl)-3,5-cyclo-hexadiene-1,2-diol + NAD+ (R06782, EC 1.14.12.19). Catalysed by 3-phenylpropionate/trans-cinnamate dioxygenase ferredoxin reductase component: MJB10_16445, MJB10_17190; 3-phenylpropionate/trans-cinnamate dioxygenase ferredoxin component: MJB10_01695, MJB10_16450, MJB10_17185.
  1-Hydroxymethylnaphthalene => 1-Naphthaldehyde. 1-Hydroxymethylnaphthalene + NAD+ <=> 1-Naphthaldehyde + NADH + H+ (R06917, EC 1.1.1.1). Catalysed by S-(hydroxymethyl)glutathione dehydrogenase / alcohol dehydrogenase: MJB10_16900; acetaldehyde dehydrogenase / alcohol dehydrogenase: adhE.
  (2-Naphthyl)methanol => 2-Naphthaldehyde. (2-Naphthyl)methanol + NAD+ <=> 2-Naphthaldehyde + NADH + H+ (R06927, EC 1.1.1.1). Catalysed by S-(hydroxymethyl)glutathione dehydrogenase / alcohol dehydrogenase: MJB10_16900; acetaldehyde dehydrogenase / alcohol dehydrogenase: adhE.

Name of this pathway: Degradation of aromatic compounds - Paenibacillus roseipurpureus
KEGG pathway proo01220
Class: Pathway map
